Tetrahydrobiopterin metabolism in Helicobacter pylori GAM114Ai
Subsystem of AGORA2 Helicobacter pylori GAM114Ai, a genome-scale metabolic model of Helicobacter pylori GAM114Ai, version 2.01. It holds 3 reactions and 2 genes.
Reactions are grouped by the subsystem they have in other AGORA2 strains.

1. 6, 7-Dihydropteridine Reductase (DHPR), EC 1.5.1.34
   6,7-dihydrobiopterin + H+ + NADH => NAD+ + 5,6,7,8-tetrahydrobiopterin  (cytoplasm)
   Genes: HMPREF1396_RS05825

2. GTP Cyclohydrolase I (GTPCI), EC 3.5.4.16
   GTP + H2O => 7,8-dihydroneopterin 3-triphosphate(4-) + Formate + H+  (cytoplasm)
   Genes: 1159024.3.48_1.peg

3. NADPH:6, 7-Dihydropteridine Oxidoreductase Ec:1.5.1.34 (r0398)
   6,7-dihydrobiopterin + H+ + NADPH => NADP+ + 5,6,7,8-tetrahydrobiopterin  (cytoplasm)
   Genes: HMPREF1396_RS05825